One subsystem of SRR9222294.asm1 (Gibbons-Lab/2021_microbiome_course_data), a genome-scale metabolic model of an organism or community that the file does not name: 12 reactions and 7 genes.
The model file names no subsystems; reactions are grouped by the subsystem or pathway that their identifiers have in BiGG, VMH, KEGG or MetaCyc, so a group may be only a fragment of its pathway.

- Acetyl-CoA + H2O + 2,3,4,5-Tetrahydrodipicolinate <-> N Acetyl L 2 amino 6 oxopimelate + CoA in the cytosol. Tetrahydrodipicolinate acetyltransferase (EC 2.3.1.-, 2.3.1.89), encoded by k79_132_12. Rhea 13085, 13086; KEGG R04364; MetaNetX MNXR95864.
- N Acetyl L 2 amino 6 oxopimelate + L-Glutamate -> N6 Acetyl LL 2 6 diaminopimelate + 2-Oxoglutarate in the cytosol. Acetyl L L diaminopimelate aminotransferase, encoded by k79_145_121. MetaNetX MNXR95903.
- N6 Acetyl LL 2 6 diaminopimelate + H2O <-> LL-2,6-Diaminoheptanedioate + Acetate in the cytosol. N6 acetyl LL 2 6 diaminoheptanedioate amidohydrolase, encoded by k79_41_3. MetaNetX MNXR95477.
- 3-Hydroxy-2-methylpropanoate + NAD+ -> 2-Methyl-3-oxopropanoate + H+ + NADH in the cytosol. 3 hydroxyisobutyrate dehydrogenase, encoded by k79_169_26. MetaNetX MNXR100632.
- L-Glutamine + 5-[(5-phospho-1-deoxyribulos-1-ylamino)methylideneamino]-1-(5-phosphoribosyl)imidazole-4-carboxamide -> 5-Amino-1-(5-Phospho-D-ribosyl)imidazole-4-carboxamide + D-erythro-1-(Imidazol-4-yl)glycerol 3-phosphate + L-Glutamate + H+ in the cytosol. Imidazole glycerol 3 phosphate synthase (EC 2.4.2.-, 4.1.3.-), no gene assigned. Rhea 24793, 24794; KEGG R04558; MetaNetX MNXR100811.
- D-erythro-1-(Imidazol-4-yl)glycerol 3-phosphate -> H2O + 3-(Imidazol-4-yl)-2-oxopropyl phosphate in the cytosol. Imidazoleglycerol phosphate dehydratase (EC 4.2.1.19), no gene assigned. Rhea 11040, 11041; KEGG R03457; MetaNetX MNXR100813.
- 4-Imidazolone-5-propanoate + H2O -> N-Formimidoyl-L-glutamate in the cytosol. Imidazolonepropionase (EC 3.5.2.7), encoded by k79_173_27. Rhea 23660, 23661; KEGG R02288; MetaNetX MNXR100896.
- L-Cysteate + H+ -> CO2 + Taurine in the cytosol. Sulfinoalanine decarboxylase (EC 4.1.1.15, 4.1.1.29), no gene assigned. Rhea 25221, 25222; KEGG R01682; MetaNetX MNXR101032.
- L methionine R oxide + Reduced thioredoxin -> H2O + L-Methionine + Oxidized thioredoxin in the cytosol. L methionine R oxide reductase  trdrd, encoded by k79_130_44. MetaNetX MNXR101485.
- Hydrogen peroxide + L-Methionine -> H2O + L methionine R oxide in the cytosol. L methionine R oxide  H2O2, encoded by k79_130_44. MetaNetX MNXR101486.
- Hydrogen peroxide + L-Methionine -> H2O + L Methionine S oxide in the cytosol. L methionine S oxide reductase  H2O2, encoded by k79_164_119. MetaNetX MNXR101479.
- L Methionine S oxide + Reduced thioredoxin -> H2O + L-Methionine + Oxidized thioredoxin in the cytosol. L methionine S oxide reductase  trdrd (EC 1.8.4.13, 1.8.4.14), encoded by k79_130_44 or k79_164_119. KEGG R02025; MetaNetX MNXR101484.

Genes: k79_41_3, k79_132_12, k79_145_121, k79_169_26, k79_173_27, k79_130_44, k79_164_119

Subsystem: Amino acids and related molecules